AGORA2 Cutibacterium acnes TypeIA2 P acn31: Xenobiotics metabolism
Organism: Cutibacterium acnes TypeIA2 P acn31
37 reactions and 27 genes.

1. alcophosphamide:NAD+ oxidoreductase (APOR)
   Aldophosphamide + H+ + NADH <=> Alcophosphamide + NAD+  (cytosol)
   Genes: TIA2EST36_RS02710 or TIA2EST36_RS05325 or WP_002515577.1 or WP_002520084.1 or TIA2EST36_RS00130 or TIA2EST36_RS10045

2. 2-carboxybenzaldehyde dehydrogenase (CBZALDDH)
   H2O + NAD+ + o-Formylbenzoic acid <=> 2 H+ + NADH + Phthalate  (cytosol)
   Genes: WP_002517116.1 or TIA2EST36_RS01610

3. 2-Hydroxy-6-oxo-6-(2-carboxyphenyl)-hexa-2,4-dienoate hydrolase (HOHDNTH)
   2-Hydroxy-6-oxo-6-(2-carboxyphenyl)-hexa-2,4-dienoate + H2O <=> H+ + 2-Oxopent-4-enoate + Phthalate  (cytosol)
   Genes: TIA2EST36_RS02085

4. 2-Hydroxy-6-oxo-(2-aminophenyl)-hexa-2,4-dienoate benzoylhydrolase (HOAPHDBH)
   2-Hydroxy-6-oxo-(2-aminophenyl)-hexa-2,4-dienoate + H2O <=> anthranilate + H+ + 2-Oxopent-4-enoate  (cytosol)
   Genes: TIA2EST36_RS02085

5. 2-Hydroxy-6-oxo-octa-2,4-dienoate acylhydrolase (HOODAH)
   2-Hydroxy-6-oxo-octa-2,4-dienoate + H2O <=> H+ + 2-Oxopent-4-enoate + Propionate  (cytosol)
   Genes: TIA2EST36_RS02085

6. cis-1,2-dihydronaphthalene-1,2-diol:NAD+ 1,2-oxidoreductase (CDHNDOR)
   cis-1,2-Dihydroxy-1,2-dihydro-8-methylnaphthalene + NAD+ <=> 1,2-Dihydroxy-8-methylnaphthalene + H+ + NADH  (cytosol)
   Genes: WP_002530348.1

7. Acetyl-CoA:chloramphenicol O3-acetyltransferase (CHLAT)
   Acetyl-CoA + Chloramphenicol <=> Chloramphenicol 3-acetate + CoA  (cytosol)
   Genes: TIA2EST36_RS06055

8. cis-1,2-dihydronaphthalene-1,2-diol:NAD+ 1,2-oxidoreductase (CISDHNDOR)
   cis-1,2-Dihydroxy-1,2-dihydro-7-hydroxymethylnaphthalene + NAD+ <=> 1,2-Dihydroxy-7-hydroxymethylnaphthalene + H+ + NADH  (cytosol)
   Genes: WP_002530348.1

9. cis-1,2-dihydronaphthalene-1,2-diol:NAD+ 1,2-oxidoreductase (CISDHNOR)
   cis-1,2-Dihydronaphthalene-1,2-diol + NAD+ <=> Naphthalene-1,2-Diol + H+ + NADH  (cytosol)
   Genes: WP_002530348.1

10. cis-3-Chloro-2-propene-1-ol:NAD+ oxidoreductase (CLPOR)
   cis-3-Chloro-2-propene-1-ol + NAD+ <=> cis-3-Chloroallyl aldehyde + H+ + NADH  (cytosol)
   Genes: TIA2EST36_RS10045 or WP_002515577.1 or TIA2EST36_RS00130 or WP_002520084.1 or TIA2EST36_RS05325 or TIA2EST36_RS02710

11. Cyromazine hydrolase (CMZNH)
   Cyclopropylmelamine + H2O + H+ <=> N-Cyclopropylammeline + Ammonium  (cytosol)
   Genes: TIA2EST36_RS09625

12. N-Cyclopropylammeline Hydrolase (CPAMLNH)
   N-Cyclopropylammeline + H2O + H+ <=> N-Cyclopropylammelide + Ammonium  (cytosol)
   Genes: TIA2EST36_RS09625

13. N-Cyclopropylammelide Hydrolase (CPALDH)
   N-Cyclopropylammelide + H2O + H+ <=> Cyanuric acid + Cyclopropylamine  (cytosol)
   Genes: TIA2EST36_RS09625

14. Dichloromethane chloride-lyase (chloride-hydrolysing) (DCMTHCL)
   Dichloromethane + H2O <=> 2 Hydrochloric Acid + formaldehyde  (cytosol)
   Genes: TIA2EST36_RS00965

15. formaldehyde:NAD+ oxidoreductase (mycothiol-formylating) (FALDOR)
   formaldehyde + Mycothiol + NAD+ <=> H+ + NADH + S-Formylmycothiol  (cytosol)
   Genes: WP_002517116.1 or TIA2EST36_RS01610

16. 5-deoxy-5-fluorocytidine aminohydrolase (DOFCAH)
   5-Deoxy-5-fluorocytidine + H2O + H+ <=> 5-Deoxy-5-fluorouridine + Ammonium  (cytosol)
   Genes: TIA2EST36_RS08610

17. 2,6-dioxo-6-phenylhexanoate:NADP+ delta2-oxidoreductase (DOPHOR)
   2,6-Dioxo-6-phenylhexanoate + NADP+ <=> 2,6-Dioxo-6-phenylhexa-3-enoate + H+ + NADPH  (cytosol)
   Genes: TIA2EST36_RS05995

18. 5-fluorouridine monophosphate:diphosphate phospho-alpha-D-ribosyl-transferase (FUMNPRT)
   5-Fluorouracil + H+ + 5-Phospho-alpha-D-ribose 1-diphosphate <=> 5-Fluorouridine monophosphate + Diphosphate  (cytosol)
   Genes: WP_002519427.1 or WP_002515373.1 or TIA2EST36_RS09740

19. ATP:guanidinoethyyl-methyl-phosphate phosphotransferase (GEMPPT)
   ATP + Guanidinoethyl methyl phosphate <=> ADP + H+ + N-Phosphoguanidinoethyl methyl phosphate  (cytosol)
   Genes: TIA2EST36_RS01730

20. 3-(hydroxyamino)phenol hydroxymutase (HAPHM)
   3-Hydroxyaminophenol <=> Aminohydroquinone  (cytosol)
   Genes: WP_002524539.1

21. Trichloroethanol:NAD+ Oxidoreductase (HMR_7038), EC 1.1.1.1
   Chloral Hydrate + H+ + NADH => Trichloroethanol + H2O + NAD+  (cytosol)
   Genes: TIA2EST36_RS10045 or WP_002515577.1 or TIA2EST36_RS00130 or WP_002520084.1 or TIA2EST36_RS05325 or TIA2EST36_RS02710

22. 4-Hydroxymethylsalicylaldehyde: NAD+ Oxidoreductase (HMSALDOR)
   2-Hydroxy-4-hydroxymethyl-benzaldehyde + H2O + NAD+ <=> 4-Hydroxymethylsalicylate + 2 H+ + NADH  (cytosol)
   Genes: WP_002517116.1 or TIA2EST36_RS01610

23. 1-Hydroxy-2-naphthaldehyde: NAD+ Oxidoreductase (HNALDOR)
   1-Hydroxy-2-naphthaldehyde + H2O + NAD+ <=> 1-Hydroxy-2-naphthoate + 2 H+ + NADH  (cytosol)
   Genes: TIA2EST36_RS01610 or WP_002517116.1

24. 4-hydroxy-5-phenyltetrahydro-1,3-oxazin-2-one:NAD+ oxidoreductase (HPTHOOR)
   4-Hydroxy-5-phenyltetrahydro-1,3-oxazin-2-one + NAD+ <=> 5-Phenyl-1,3-oxazinane-2,4-dione + H+ + NADH  (cytosol)
   Genes: WP_002515577.1 or TIA2EST36_RS00130 or WP_002520084.1 or TIA2EST36_RS02710 or TIA2EST36_RS05325 or TIA2EST36_RS10045

25. 4-Isopropenyl-2-oxy-cyclohexanecarboxyl-CoA Hydrolase (IPOCHCCOAH)
   4-Isopropenyl-2-ketocyclohexane-1-carboxyl-CoA + H2O <=> 3-Isopropenylpimelyl-CoA + H+  (cytosol)
   Genes: TIA2EST36_RS02085

26. ATP:5-methyldeoxycytidine-5-phosphate phosphotransferase (MDOCPPT)
   ATP + Deoxy-5-methylcytidylate <=> 5-Methyldeoxycytidine diphosphate + ADP  (cytosol)
   Genes: WP_002519292.1

27. 3-Methylsalicylaldehyde: NAD+ Oxidoreductase (MSALDOR)
   H2O + 2-Hydroxy-3-methylbenzaldehyde + NAD+ <=> 3-Methylsalicylate + 2 H+ + NADH  (cytosol)
   Genes: TIA2EST36_RS01610 or WP_002517116.1

28. 1-Naphthaldehyde: NAD+ Oxidoreductase (NPTHALDOR)
   1-Naphthaldehyde + H2O + NAD+ <=> alpha-Naphthoic acid + 2 H+ + NADH  (cytosol)
   Genes: TIA2EST36_RS01610 or WP_002517116.1

29. 2-Naphthaldehyde: NAD+ Oxidoreductase (NPTHLTOR)
   2-Naphthaldehyde + H2O + NAD+ <=> beta-Naphthoic acid + 2 H+ + NADH  (cytosol)
   Genes: WP_002517116.1 or TIA2EST36_RS01610

30. 6-oxocyclohex-1-ene-1-carbonyl-CoA hydrolase (decyclizing) (OCHCCOAH)
   6-Ketoxycyclohex-1-ene-1-carboxyl-CoA + 2 H2O <=> 3-Hydroxypimelyl-CoA + H+  (cytosol)
   Genes: TIA2EST36_RS02085

31. 6-Oxo-2-hydroxy-7-(4-chlorophenyl)-3,8,8-trichloroocta-2E,4E,7E-trienoate hydrolase (OHTCOTH)
   6-Oxo-2-hydroxy-7-(4-chlorophenyl)-3,8,8-trichloroocta-2E,4E,7E- trienoate + H2O <=> 2-(4-Chlorophenyl)-3,3-dichloropropenoate + H+ + 2-Hydroxy-3-chloropenta-2,4-dienoate  (cytosol)
   Genes: TIA2EST36_RS02085

32. Pentanamide amidohydrolase (PENTAMH)
   H2O + Pentanamide <=> Valeric Acid + Ammonium  (cytosol)
   Genes: WP_002519980.1 or WP_002513006.1

33. 2-phenyl-1,3-propanediol monocarbamate:NAD+ oxidoreductase (PPDMCOR)
   2-Phenyl-1,3-propanediol monocarbamate + NAD+ <=> 3-Carbamoyl-2-phenylpropionaldehyde + H+ + NADH  (cytosol)
   Genes: TIA2EST36_RS05325 or TIA2EST36_RS02710 or WP_002515577.1 or TIA2EST36_RS00130 or WP_002520084.1 or TIA2EST36_RS10045

34. Styrene-oxide isomerase (SOI)
   Styrene oxide <=> phenylacetaldehyde  (cytosol)
   Genes: WP_002515075.1

35. trans-3-Chloro-2-propene-1-ol:NAD+ oxidoreductase (TCLPOR)
   NAD+ + trans-3-Chloro-2-propene-1-ol <=> H+ + NADH + trans-3-Chloroallyl aldehyde  (cytosol)
   Genes: TIA2EST36_RS10045 or TIA2EST36_RS02710 or TIA2EST36_RS05325 or WP_002515577.1 or WP_002520084.1 or TIA2EST36_RS00130

36. 6-thioinosine 5-monophosphate:NAD+ oxidoreductase (TIMNPOR)
   6-Thioinosine 5-monophosphate + H2O + NAD+ <=> 6-Thioxanthine 5-monophosphate + H+ + NADH  (cytosol)
   Genes: WP_002516050.1

37. ATP:viomycin O-phosphotransferase (VMCNPT)
   ATP + Viomycin <=> ADP + H+ + O-Phosphoviomycin  (cytosol)
   Genes: WP_014166933.1 or WP_014167034.1

Genes: TIA2EST36_RS02710, TIA2EST36_RS05325, WP_002515577.1, WP_002520084.1, TIA2EST36_RS00130, TIA2EST36_RS10045, WP_002517116.1, TIA2EST36_RS01610, WP_002530348.1, TIA2EST36_RS06055, TIA2EST36_RS09625, TIA2EST36_RS00965, TIA2EST36_RS08610, TIA2EST36_RS05995, WP_002519427.1, WP_002515373.1, TIA2EST36_RS09740, TIA2EST36_RS01730, WP_002524539.1, TIA2EST36_RS02085, WP_002519292.1, WP_002519980.1, WP_002513006.1, WP_002515075.1, WP_002516050.1, WP_014166933.1, WP_014167034.1